Porphyrin and chlorophyll metabolism in Lactobacillus johnsonii
Subsystem of Lactobacillus johnsonii strain UBA1153 (Tjmoutinho/Lactobacillus), a genome-scale metabolic model of Lactobacillus johnsonii. It holds 15 reactions and 2 genes.
The model file names no subsystems; reactions are grouped by the subsystem or pathway that their identifiers have in BiGG, VMH, KEGG or MetaCyc, so a group may be only a fragment of its pathway.

- ATP + L-Glutamate + tRNA-Glu -> PPi + AMP + H+ + L-Glutamyl-tRNA-Glu in the cytosol. L-Glutamate:tRNA(Glu) ligase (AMP-forming) (EC 6.1.1.17, 6.1.1.24), encoded by 33959_._344_._peg_._1033.
- ATP + H+ + Cobinamide -> Triphosphate + Adenosyl cobinamide in the cytosol. ATP:cobinamide Cobeta-adenosyltransferase (EC 2.5.1.17), no gene assigned.
- GTP + Adenosyl cobinamide -> GDP + H+ + Adenosyl cobinamide phosphate in the cytosol. rxn04413 (EC 2.7.1.156), no gene assigned.
- GTP + Adenosyl cobinamide phosphate -> PPi + H+ + Adenosylcobinamide-GDP in the cytosol. Adenosyl cobinamide phosphate guanyltransferase (EC 2.7.7.62), no gene assigned.
- alpha-Ribazole + Adenosylcobinamide-GDP -> H+ + GMP + Calomide in the cytosol. Adenosylcobalamin 5'-phosphate synthase (EC 2.7.8.26), no gene assigned.
- Heme + 2 H+ -> Protoporphyrin + Fe2+ in the cytosol. protoheme ferro-lyase (protoporphyrin-forming) (EC 4.99.1.1), no gene assigned.
- 6 H2O + 2 Protoporphyrin -> 3 O2 + 2 ProtoporphyrinogenIX in the cytosol. Protoporphyrinogen-IX:oxygen oxidoreductase (EC 1.3.3.4), no gene assigned.
- 2 H2O + 2 CO2 + ProtoporphyrinogenIX -> O2 + 2 H+ + CoproporphyrinogenIII in the cytosol. Coproporphyrinogen:oxygen oxidoreductase(decarboxylating) (EC 1.3.3.3), no gene assigned.
- 4 CO2 + CoproporphyrinogenIII -> 4 H+ + UroporphyrinogenIII in the cytosol. Uroporphyrinogen-III carboxy-lyase (EC 4.1.1.37), no gene assigned.
- 2 S-Adenosyl-L-methionine + UroporphyrinogenIII -> 2 S-Adenosyl-homocysteine + H+ + Precorrin 2 in the cytosol. S-Adenosyl-L-methionine:uroporphyrin-III C-methyltransferase (EC 2.1.1.107), no gene assigned.
- NAD + Precorrin 2 -> NADH + 2 H+ + Sirohydrochlorin in the cytosol. S-Adenosyl-L-methionine:uroporphyrin-III C-methyltransferase (EC 1.3.1.76), no gene assigned.
- Sirohydrochlorin + Fe2+ -> 2 H+ + Siroheme in the cytosol. S-Adenosyl-L-methionine:uroporphyrin-III C-methyltransferase (EC 4.99.1.4), no gene assigned.
- Nicotinate ribonucleotide + Dimethylbenzimidazole -> H+ + Niacin + alpha-Ribazole 5'-phosphate in the cytosol. Nicotinate-nucleotide:dimethylbenzimidazole phospho-D-ribosyltransferase (EC 2.4.2.21), no gene assigned.
- H2O + alpha-Ribazole 5'-phosphate -> Phosphate + alpha-Ribazole in the cytosol. alpha-ribazole 5-phosphate phosphatase (EC 3.1.3.73), encoded by 33959_._344_._peg_._657.
- 2 H2O + 4 fe3 -> O2 + 4 H+ + 4 Fe2+ in the cytosol. Fe(II):oxygen oxidoreductase (EC 1.16.3.1), no gene assigned.

Genes: 33959_._344_._peg_._1033, 33959_._344_._peg_._657